# Cardiolipin Biosynthesis CL(20:3(11Z,14Z,17Z)/18:1(9Z)/20:5(5Z,8Z,11Z,14Z,17Z)/20:4(5Z,8Z,11Z,14Z)) (SMP0321192)

Organism: Mus musculus
Category: Metabolite Pathway / Metabolic

## Reactions among these elements
1. Dihydroxyacetone phosphate + NADH => Glycerol 3-phosphate + NAD; catalyst: Glycerol-3-phosphate dehydrogenase [NAD(+)], cytoplasmic (Gpd1)

## Proteins
Glycerol-3-phosphate dehydrogenase [NAD(+)], cytoplasmic (Gpd1, P13707); Glycerol-3-phosphate dehydrogenase [NAD(+)], cytoplasmic (Gpd1, Q5DTS5); 1-Acyl-sn-glycerol-3-phosphate acyltransferase epsilon (Agpat5, Q9D1E8); 1-acyl-sn-glycerol-3-phosphate acyltransferase epsilon (Agpat5, Q8CGN6); Phosphatidate cytidylyltransferase 2 (Cds2, Q99L43); Phosphatidate cytidylyltransferase 2 (Cds2, Q6NSU1); CDP-diacylglycerol--glycerol-3-phosphate 3-phosphatidyltransferase, mitochondrial (Pgs1, Q8BHF7); CDP-diacylglycerol--glycerol-3-phosphate 3-phosphatidyltransferase, mitochondrial (Pgs1, Q8R4R7); Phosphatidylglycerophosphatase and protein-tyrosine phosphatase 1 (Ptpmt1, Q66GT5); Phosphatidylglycerophosphatase and protein-tyrosine phosphatase 1 (Ptpmt1, Q9D622); Glycerol-3-phosphate acyltransferase; Cardiolipin synthase

## Genes in the diagram
Gpam, Crls1

## Metabolites
Coenzyme A; Cytidine monophosphate; Cytidine triphosphate; Dihydroxyacetone phosphate; Eicosatrienoyl-CoA; Glycerol 3-phosphate; Hydrogen Ion; NAD; NADH; Oleoyl-CoA; PG(16:0/16:0); Phosphate; Pyrophosphate; Water

## Summary
Cardiolipin (CL) is an important component of the inner mitochondrial membrane where it constitutes about 20% of the total lipid composition. It is essential for the optimal function of numerous enzymes that are involved in mitochondrial energy metabolism (Wikipedia). Cardiolipin biosynthesis occurs mainly in the mitochondria, but there also exists an alternative synthesis route for CDP-diacylglycerol that takes place in the endoplasmic reticulum. This second route may supplement this pathway. All membrane-localized enzymes are coloured dark green in the image. First, dihydroxyacetone phosphate (or glycerone phosphate) from glycolysis is used by the cytosolic enzyme glycerol-3-phosphate dehydrogenase [NAD(+)] to synthesize sn-glycerol 3-phosphate. Second, the mitochondrial outer membrane enzyme glycerol-3-phosphate acyltransferase esterifies an acyl-group to the sn-1 position of sn-glycerol 3-phosphate to form 1-acyl-sn-glycerol 3-phosphate (lysophosphatidic acid or LPA). Third, the enzyme 1-acyl-sn-glycerol-3-phosphate acyltransferase converts LPA into phosphatidic acid (PA or 1,2-diacyl-sn-glycerol 3-phosphate) by esterifying an acyl-group to the sn-2 position of the glycerol backbone. PA is then transferred to the inner mitochondrial membrane to continue cardiolipin synthesis. Fourth, magnesium-dependent phosphatidate cytidylyltransferase catalyzes the conversion of PA into CDP-diacylglycerol. Fifth, CDP-diacylglycerol--glycerol-3-phosphate 3-phosphatidyltransferase synthesizes phosphatidylglycerophosphate (PGP). Sixth, phosphatidylglycerophosphatase and protein-tyrosine phosphatase dephosphorylates PGP to form phosphatidylglycerol (PG). Last, cardiolipin synthase catalyzes the synthesis of cardiolipin by transferring a phosphatidyl group from a second CDP-diacylglycerol to PG. It requires a divalent metal cation cofactor.

## References
PMID 3027100, PMID 3755721, PMID 3015943, PMID 1721057, PMID 16682971, PMID 16141072